Cell wall biosynthesis in Bacteroides sp D22
Subsystem of AGORA2 Bacteroides sp D22, a genome-scale metabolic model of Bacteroides sp D22, version 2.01. It holds 30 reactions and 22 genes.

reaction | equation | compartment | EC | gene rule | PMID
AMAA: N-acetylmuramoyl-L-alanine amidase | N-Acetyl-D-muramoyl-L-alanine + Water -> N-Acetyl-D-muramoate + L-alanine | cytosol | 3.5.1.28 | 585544.3.peg.1757 | -
UAMAS: UDP-N-acetylmuramoyl-L-alanine synthetase | L-alanine + ATP + UDP-N-acetylmuramate -> ADP + proton + hydrogenphosphate + UDP-N-acetylmuramoyl-L-alanine | cytosol | 6.3.2.8 | 585544.3.peg.1007 | -
UAMAGS: UDP-N-acetylmuramoyl-L-alanyl-D-glutamate synthetase | ATP + D-Glutamate + UDP-N-acetylmuramoyl-L-alanine -> ADP + proton + hydrogenphosphate + UDP-N-acetylmuramoyl-L-alanyl-D-glutamate | cytosol | 6.3.2.9 | 585544.3.peg.1010 | -
UAAGDS: UDP-N-acetylmuramoyl-L-alanyl-D-glutamyl-meso-2,6-diaminopimelate synthetase | meso-2,6-Diaminoheptanedioate + ATP + UDP-N-acetylmuramoyl-L-alanyl-D-glutamate -> ADP + proton + hydrogenphosphate + UDP-N-acetylmuramoyl-L-alanyl-D-gamma-glutamyl-meso-2,6-diaminopimelate | cytosol | 6.3.2.13 | 585544.3.peg.1012 | -
UGMDDS: UDP-N-acetylmuramoyl-L-alanyl-D-glutamyl-meso-2,6-diaminopimeloyl-D-alanyl-D-alanine synthetase | D-Alanyl-D-alanine + ATP + UDP-N-acetylmuramoyl-L-alanyl-D-gamma-glutamyl-meso-2,6-diaminopimelate -> ADP + proton + hydrogenphosphate + UDP-N-acetylmuramoyl-L-alanyl-D-glutamyl-meso-2,6-diaminopimeloyl-D-alanyl-D-alanine | cytosol | 6.3.2.15 | 585544.3.peg.2158 or 585544.3.peg.801 | -
PAPPT3: phospho-N-acetylmuramoyl-pentapeptide-transferase (meso-2,6-diaminopimelate) | Undecaprenyl phosphate + UDP-N-acetylmuramoyl-L-alanyl-D-glutamyl-meso-2,6-diaminopimeloyl-D-alanyl-D-alanine -> Undecaprenyl-diphospho-N-acetylmuramoyl-L-alanyl-D-glutamyl-meso-2,6-diaminopimeloyl-D-alanyl-D-alanine + UMP | cytosol | 2.7.8.13 | 585544.3.peg.1011 | -
UAGPT3: UDP-N-acetylglucosamine-N-acetylmuramyl-(pentapeptide)pyrophosphoryl-undecaprenol N-acetylglucosamine transferase | UDP-N-acetyl-alpha-D-glucosamine(2-) + Undecaprenyl-diphospho-N-acetylmuramoyl-L-alanyl-D-glutamyl-meso-2,6-diaminopimeloyl-D-alanyl-D-alanine -> proton + Undecaprenyl-diphospho-N-acetylmuramoyl-(N-acetylglucosamine)-L-ala-D-glu-meso-2,6-diaminopimeloyl-D-ala-D-ala + UDP | cytosol | 2.4.1.227 | 585544.3.peg.1008 | -
GLNSP3: glutamine synthetase (uaagmda) | ATP + Ammonium + Undecaprenyl-diphospho-N-acetylmuramoyl-(N-acetylglucosamine)-L-ala-D-glu-meso-2,6-diaminopimeloyl-D-ala-D-ala -> ADP + proton + hydrogenphosphate + Undecaprenyl-diphospho-N-acetylmuramoyl-(N-acetylglucosamine)-L-alanyl-D-glutaminyl-meso-2,6-diaminopimeloyl-D-alanyl-D-alanine | cytosol | 6.3.1.2 | 585544.3.peg.1684 | -
PEPGLY: Peptidoglycan subunit synthesis | Peptidoglycan polymer (n-1 subunits) + proton + Undecaprenyl-diphospho-N-acetylmuramoyl-(N-acetylglucosamine)-L-ala-D-glu-meso-2,6-diaminopimeloyl-D-ala-D-ala -> Peptidoglycan polymer (n subunits) + Carbon dioxide + Undecaprenyl diphosphate | cytosol | - | 585544.3.peg.2758 or 585544.3.peg.4278 | -
UDCPDP: undecaprenyl-diphosphatase | Water + Undecaprenyl diphosphate -> proton + hydrogenphosphate + Undecaprenyl phosphate | cytosol | 3.6.1.27 | 585544.3.peg.3807 | -
ACGAMT: UDP-N-acetylglucosamine:undecaprenylphosphate N-acetylglucosamine -1-phosphate transferase | UDP-N-acetyl-alpha-D-glucosamine(2-) + Undecaprenyl phosphate -> UMP + Undecaprenyl diphospho N-acetyl-glucosamine | cytosol | 2.7.8.33 | 585544.3.peg.1491 or 585544.3.peg.2402 | -
PAPPT2: phospho-N-acetylmuramoyl-pentapeptide-transferase (gamma-glutamate) | UDP-N-acetylmuramoyl-L-alanyl-gamma-D-glutamyl-L-lysyl-D-alanyl-D-alanine + Undecaprenyl phosphate -> Undecaprenyl-diphospho-N-acetylmuramoyl-L-alanyl-gamma-D-glutamyl-L-lysyl-D-alanyl-D-alanine + UMP | cytosol | 2.7.8.13 | 585544.3.peg.1011 | -
UAGPT2: UDP-N-acetylglucosamine-N-acetylmuramyl-(pentapeptide)pyrophosphoryl-undecaprenol N-acetylglucosamine transferase | Undecaprenyl-diphospho-N-acetylmuramoyl-L-alanyl-gamma-D-glutamyl-L-lysyl-D-alanyl-D-alanine + UDP-N-acetyl-alpha-D-glucosamine(2-) -> proton + Undecaprenyl-diphospho-N-acetylmuramoyl-(N-acetylglucosamine)-L-alanyl-gamma-D-glutamyl-L-lysyl-D-alanyl-D-alanine + UDP | cytosol | 2.4.1.227 | 585544.3.peg.1008 | -
GLNSP2: glutamine synthetase (uaaGgla) | ATP + Ammonium + Undecaprenyl-diphospho-N-acetylmuramoyl-(N-acetylglucosamine)-L-alanyl-gamma-D-glutamyl-L-lysyl-D-alanyl-D-alanine -> ADP + proton + hydrogenphosphate + Undecaprenyl-diphospho-N-acetylmuramoyl-(N-acetylglucosamine)-L-alanyl-D-isoglutaminyl-L-lysyl-D-alanyl-D-alanine | cytosol | 6.3.1.2 | 585544.3.peg.1684 | -
G1PACT: glucosamine-1-phosphate N-acetyltransferase | Acetyl-CoA + D-Glucosamine 1-phosphate -> N-Acetyl-D-glucosamine 1-phosphate + Coenzyme A + proton | cytosol | 2.3.1.157 | 585544.3.3320_5_4.peg | -
GLNSP1: glutamine synthetase (uaaAgld) | ATP + Ammonium + Undecaprenyl-diphospho-N-acetylmuramoyl-(N-acetylglucosamine)-L-alanyl-D-glutamyl-L-lysyl-D-alanyl-D-alanine -> ADP + proton + hydrogenphosphate + Undecaprenyl-diphospho-N-acetylmuramoyl-(N-acetylglucosamine)-L-alanyl-D-glutaminyl-L-lysyl-D-alanyl-D-alanine | cytosol | 6.3.1.2 | 585544.3.peg.1684 | -
PGAMT: phosphoglucosamine mutase | D-Glucosamine 1-phosphate <-> D-Glucosamine 6-phosphate | cytosol | 5.4.2.10 | 585544.3.694_3.peg | -
TDPDRE: DTDP-4-Dehydrorhamnose 3, 5-Epimerase | dTDP-4-dehydro-6-deoxy-alpha-D-glucose(2-) -> dTDP-4-dehydro-6-deoxy-L-mannose(2-) | cytosol | 5.1.3.13 | (585544.3.peg.1262 and 585544.3.peg.1489) or 585544.3.peg.1631 or 585544.3.peg.4575 | -
TECA5S140: myristoyl-lipoteichoic acid synthesis (n=24), linked, N-acetylglucosamine substituted | Myristoyllipoteichoic acid (n=24), linked, unsubstituted + 24 UDP-N-acetyl-alpha-D-glucosamine(2-) <-> 24 proton + Myristoyllipoteichoic acid (n=24), linked, N-acetyl-D-glucosamine + 24 UDP | cytosol | 2.7.8.- | 585544.3.peg.1491 or 585544.3.peg.2402 | -
TECA5S160: palmitoyl-lipoteichoic acid synthesis (n=24), linked, N-acetylglucosamine substituted | Palmitoyllipoteichoic acid (n=24), linked, unsubstituted + 24 UDP-N-acetyl-alpha-D-glucosamine(2-) <-> 24 proton + Palmitoyllipoteichoic acid (n=24), linked, N-acetyl-D-glucosamine + 24 UDP | cytosol | 2.7.8.- | 585544.3.peg.1491 or 585544.3.peg.2402 | -
TECA5S180: stearoyl-lipoteichoic acid synthesis (n=24), linked, N-acetylglucosamine substituted | Stearoyllipoteichoic acid (n=24), linked, unsubstituted + 24 UDP-N-acetyl-alpha-D-glucosamine(2-) <-> 24 proton + Stearoyllipoteichoic acid (n=24), linked, N-acetyl-D-glucosamine + 24 UDP | cytosol | 2.7.8.- | 585544.3.peg.1491 or 585544.3.peg.2402 | -
TECA5SAI15: anteisopentadecanoyl-lipoteichoic acid synthesis (n=24), linked, N-acetylglucosamine substituted | Anteisopentadecanoyllipoteichoic acid (n=24), linked, unsubstituted + 24 UDP-N-acetyl-alpha-D-glucosamine(2-) <-> Anteisopentadecanoyllipoteichoic acid (n=24), linked, N-acetyl-D-glucosamine + 24 proton + 24 UDP | cytosol | 2.7.8.- | 585544.3.peg.1491 or 585544.3.peg.2402 | -
TECA5SAI17: anteisoheptadecanoyl-lipoteichoic acid synthesis (n=24), linked, N-acetylglucosamine substituted | Anteisoheptadecanoyllipoteichoic acid (n=24), linked, unsubstituted + 24 UDP-N-acetyl-alpha-D-glucosamine(2-) <-> Anteisoheptadecanoyllipoteichoic acid (n=24), linked, N-acetyl-D-glucosamine + 24 proton + 24 UDP | cytosol | 2.7.8.- | 585544.3.peg.1491 or 585544.3.peg.2402 | -
TECA5SI14: isotetradecanoyl-lipoteichoic acid synthesis (n=24), linked, N-acetylglucosamine substituted | Isotetradecanoyllipoteichoic acid (n=24), linked, unsubstituted + 24 UDP-N-acetyl-alpha-D-glucosamine(2-) <-> 24 proton + Isotetradecanoyllipoteichoic acid (n=24), linked, N-acetyl-D-glucosamine + 24 UDP | cytosol | 2.7.8.- | 585544.3.peg.1491 or 585544.3.peg.2402 | -
TECA5SI15: isopentadecanoyl-lipoteichoic acid synthesis (n=24), linked, N-acetylglucosamine substituted | Isopentadecanoyllipoteichoic acid (n=24), linked, unsubstituted + 24 UDP-N-acetyl-alpha-D-glucosamine(2-) <-> 24 proton + Isopentadecanoyllipoteichoic acid (n=24), linked, N-acetyl-D-glucosamine + 24 UDP | cytosol | 2.7.8.- | 585544.3.peg.1491 or 585544.3.peg.2402 | -
TECA5SI16: isohexadecanoyl-lipoteichoic acid synthesis (n=24), linked, N-acetylglucosamine substituted | Isohexadecanoyllipoteichoic acid (n=24), linked, unsubstituted + 24 UDP-N-acetyl-alpha-D-glucosamine(2-) <-> 24 proton + Isohexadecanoyllipoteichoic acid (n=24), linked, N-acetyl-D-glucosamine + 24 UDP | cytosol | 2.7.8.- | 585544.3.peg.1491 or 585544.3.peg.2402 | -
TECA5SI17: isoheptadecanoyl-lipoteichoic acid synthesis (n=24), linked, N-acetylglucosamine substituted | Isoheptadecanoyllipoteichoic acid (n=24), linked, unsubstituted + 24 UDP-N-acetyl-alpha-D-glucosamine(2-) <-> 24 proton + Isoheptadecanoyllipoteichoic acid (n=24), linked, N-acetyl-D-glucosamine + 24 UDP | cytosol | 2.7.8.- | 585544.3.peg.1491 or 585544.3.peg.2402 | -
UAPGR: UDP-N-acetylenolpyruvoylglucosamine reductase | proton + Nicotinamide adenine dinucleotide phosphate - reduced + UDP-N-acetyl-3-O-(1-carboxyvinyl)-D-glucosamine -> Nicotinamide adenine dinucleotide phosphate + UDP-N-acetylmuramate | cytosol | 1.1.1.158 | 585544.3.peg.2212 | -
UDCPDPS: Undecaprenyl diphosphate synthase | Farnesyl diphosphate + 8 Isopentenyl diphosphate -> 8 Diphosphate + Undecaprenyl diphosphate | cytosol | 2.5.1.31 | - | -
URFGTT | 2-Octaprenyl-6-methoxy-1,4-benzoquinone + S-Adenosyl-L-methionine -> 2-Octaprenyl-3-methyl-6-methoxy-1,4-benzoquinone + S-Adenosyl-L-homocysteine + proton | cytosol | 2.1.1.- | 585544.3.2684_13.peg | -

Genes: 585544.3.peg.1491, 585544.3.peg.2402, 585544.3.peg.1757, 585544.3.3320_5_4.peg, 585544.3.peg.1684, 585544.3.peg.1011, 585544.3.peg.2758, 585544.3.peg.4278, 585544.3.694_3.peg, 585544.3.peg.1262, 585544.3.peg.1489, 585544.3.peg.1631, 585544.3.peg.4575, 585544.3.peg.1012, 585544.3.peg.1008, 585544.3.peg.1010, 585544.3.peg.1007, 585544.3.peg.2212, 585544.3.peg.3807, 585544.3.peg.2158, 585544.3.peg.801, 585544.3.2684_13.peg